One subsystem of Rhodosporidium toruloides-GEM_v1.3.0 (ranaabarghout/kinGEMs), a genome-scale metabolic model of Rhodotorula toruloides NP11: 13 reactions and 6 genes.
The model file names no subsystems; reactions are grouped by the subsystem or pathway that their identifiers have in BiGG, VMH, KEGG or MetaCyc, so a group may be only a fragment of its pathway.

reaction | equation | compartment | EC | gene rule | PMID
inositol-1,4,5-triphosphate 6-kinase, nucleus | 1D-myo-inositol 1,4,5-trisphosphate + ATP + H+ → 1D-myo-inositol 1,4,5,6-tetrakisphosphate + ADP | nucleus | 2.7.1.151 | RHTO_06284 | -
inositol-1,4,5,6- tetrakisphosphate 3-kinase, nucleus | 1D-myo-inositol 1,4,5,6-tetrakisphosphate + ATP + H+ → ADP + myo-inositol 1,3,4,5,6-pentakisphosphate | nucleus | 2.7.1.151 | RHTO_06284 | -
inositol-1,4,5-trisphosphate 3-kinase, nucleus | 1D-myo-inositol 1,4,5-trisphosphate + ATP + H+ → 1D-myo-inositol 1,3,4,5-tetrakisphosphate + ADP | nucleus | 2.7.1.151 | RHTO_06284 | -
inositol-1,3,4,5-triphosphate 6-kinase, nucleus | 1D-myo-inositol 1,3,4,5-tetrakisphosphate + ATP + H+ → ADP + myo-inositol 1,3,4,5,6-pentakisphosphate | nucleus | 2.7.1.151 | RHTO_06284 | -
serine palmitotransferase | L-serine + palmitoyl-CoA → 3-ketosphinganine + CO2 + CoA | endoplasmic reticulum | 2.3.1.50 | RHTO_01432 and RHTO_06834 | -
L-aspartate transport | H+ [vacuole] + L-asparagine [vacuole] → H+ [cytoplasm] + L-asparagine [cytoplasm] | several | - | RHTO_03777 or RHTO_04969 | -
L-glutamine transport | H+ [vacuole] + L-glutamine [vacuole] → H+ [cytoplasm] + L-glutamine [cytoplasm] | several | - | RHTO_03777 or RHTO_04969 | -
L-isoleucine transport | L-isoleucine [vacuole] → L-isoleucine [cytoplasm] | several | - | RHTO_06993 | -
L-isoleucine transport | H+ [vacuole] + L-isoleucine [vacuole] → H+ [cytoplasm] + L-isoleucine [cytoplasm] | several | - | RHTO_03777 or RHTO_04969 | -
L-leucine transport, vacuoluar | L-leucine [vacuole] → L-leucine [cytoplasm] | several | - | RHTO_06993 | -
L-leucine transport, vacuoluar | H+ [vacuole] + L-leucine [vacuole] → H+ [cytoplasm] + L-leucine [cytoplasm] | several | - | RHTO_03777 or RHTO_04969 | -
L-tyrosine transport | L-tyrosine [vacuole] → L-tyrosine [cytoplasm] | several | - | RHTO_06993 | -
L-tyrosine transport | H+ [vacuole] + L-tyrosine [vacuole] → H+ [cytoplasm] + L-tyrosine [cytoplasm] | several | - | RHTO_03777 or RHTO_04969 | -

Subsystem: Autophagy - yeast